Valine, leucine and isoleucine biosynthesis in an organism or community that the file does not name
Subsystem of bin60.mdl (vicru93/Community-scale-metabolic-modelling-in-AD), a genome-scale metabolic model of an organism or community that the file does not name. It holds 14 reactions and 16 genes.
The model file names no subsystems; reactions are grouped by the subsystem or pathway that their identifiers have in BiGG, VMH, KEGG or MetaCyc, so a group may be only a fragment of its pathway.

1. (R)-2,3-Dihydroxy-3-methylpentanoate:NADP+ oxidoreductase (isomerizing), EC 1.1.1.86
   NADP + 2,3-Dihydroxy-3-methylvalerate <=> NADPH + H+ + (R)-3-Hydroxy-3-methyl-2-oxopentanoate  (cytosol)
   Genes: bin60.fa_assembly.RAST.CDS.305 or (bin60.fa_assembly.RAST.CDS.305 and bin60.fa_assembly.RAST.CDS.305_mRNA)

2. (S)-2-Aceto-2-hydroxybutanoate:NADP+ oxidoreductase (isomerizing), EC 1.1.1.86, 5.4.99.3
   2-Aceto-2-hydroxybutanoate <=> (R)-3-Hydroxy-3-methyl-2-oxopentanoate  (cytosol)
   Genes: bin60.fa_assembly.RAST.CDS.305 or (bin60.fa_assembly.RAST.CDS.305 and bin60.fa_assembly.RAST.CDS.305_mRNA)

3. 3-Isopropylmalate hydro-lyase, EC 4.2.1.33
   3-Isopropylmalate <=> H2O + 2-Isopropylmaleate  (cytosol)
   Genes: bin60.fa_assembly.RAST.CDS.302_mRNA and bin60.fa_assembly.RAST.CDS.302 and bin60.fa_assembly.RAST.CDS.303 and bin60.fa_assembly.RAST.CDS.303_mRNA

4. 2-Isopropylmalate hydro-lyase, EC 4.2.1.33
   2-Isopropylmalate <=> H2O + 2-Isopropylmaleate  (cytosol)
   Genes: (bin60.fa_assembly.RAST.CDS.302_mRNA and bin60.fa_assembly.RAST.CDS.302) or (bin60.fa_assembly.RAST.CDS.303 and bin60.fa_assembly.RAST.CDS.303_mRNA)

5. 3-Isopropylmalate:NAD+ oxidoreductase, EC 1.1.1.85
   NAD + 3-Isopropylmalate <=> NADH + H+ + 2-isopropyl-3-oxosuccinate  (cytosol)
   Genes: bin60.fa_assembly.RAST.CDS.301_mRNA and bin60.fa_assembly.RAST.CDS.301

6. 2-Oxo-4-methyl-3-carboxypentanoate decarboxylation
   H+ + 2-isopropyl-3-oxosuccinate => CO2 + 4MOP  (cytosol)

7. (R)-2,3-Dihydroxy-3-methylpentanoate hydro-lyase, EC 4.2.1.9
   2,3-Dihydroxy-3-methylvalerate => H2O + 3MOP  (cytosol)
   Genes: bin60.fa_assembly.RAST.CDS.1543_mRNA and bin60.fa_assembly.RAST.CDS.1543

8. (2R,3S)-3-methylmalate:NAD+ oxidoreductase, EC 1.1.1.85
   NADH + CO2 + 2-Oxobutyrate <=> NAD + D-erythro-3-Methylmalate  (cytosol)
   Genes: bin60.fa_assembly.RAST.CDS.301_mRNA and bin60.fa_assembly.RAST.CDS.301

9. (R)-2,3-Dihydroxy-3-methylbutanoate:NADP+ oxidoreductase (isomerizing), EC 1.1.1.86
   NADP + 2,3-Dihydroxy-isovalerate <=> NADPH + H+ + 2-Oxo-3-hydroxyisovalerate  (cytosol)
   Genes: bin60.fa_assembly.RAST.CDS.305 or (bin60.fa_assembly.RAST.CDS.305 and bin60.fa_assembly.RAST.CDS.305_mRNA)

10. rxn05109, EC 2.3.1.182
   H2O + Pyruvate + Acetyl-CoA => CoA + H+ + D-Citramalate  (cytosol)
   Genes: bin60.fa_assembly.RAST.CDS.300 and bin60.fa_assembly.RAST.CDS.300_mRNA

11. pyruvate:2-oxobutanoate acetaldehydetransferase (decarboxylating), EC 2.2.1.6
   Pyruvate + H+ + 2-Oxobutyrate => CO2 + 2-Aceto-2-hydroxybutanoate  (cytosol)
   Genes: bin60.fa_assembly.RAST.CDS.836 and bin60.fa_assembly.RAST.CDS.836_mRNA

12. pyruvate:pyruvate acetaldehydetransferase (decarboxylating), EC 2.2.1.6, 4.1.3.18
   2 Pyruvate + H+ => CO2 + (2S)-2-hydroxy-2-methyl-3-oxobutanoate  (cytosol)
   Genes: bin60.fa_assembly.RAST.CDS.836 and bin60.fa_assembly.RAST.CDS.836_mRNA

13. (R)-2,3-Dihydroxy-3-methylbutanoate hydro-lyase, EC 4.2.1.9
   (2R)-2,3-dihydroxy-3-methylbutanoate => H2O + 3-Methyl-2-oxobutanoate  (cytosol)
   Genes: bin60.fa_assembly.RAST.CDS.1543_mRNA and bin60.fa_assembly.RAST.CDS.1543

14. acetyl-CoA:3-methyl-2-oxobutanoate C-acetyltransferase (thioester-hydrolysing, carboxymethyl-forming), EC 4.1.3.12, 2.3.3.13
   H2O + Acetyl-CoA + 3-Methyl-2-oxobutanoate => CoA + H+ + 2-Isopropylmalate  (cytosol)
   Genes: bin60.fa_assembly.RAST.CDS.304 and bin60.fa_assembly.RAST.CDS.304_mRNA